One subsystem of Cecum.out.p_ctg.gfa.seq.fa.len.circular.fa.120 (ParkinsonLab/ChickenGIT_modeling), a genome-scale metabolic model of an organism or community that the file does not name: 33 reactions.

1. Butanoate:CoA ligase (AMP-forming), EC 6.2.1.3
   ATP + CoA + Butyrate → PPi + H+ + AMP + Butyryl-CoA  (cytosol)

2. Palmitate:CoA ligase (AMP-forming), EC 6.2.1.3
   ATP + CoA + Palmitate → PPi + H+ + AMP + Palmitoyl-CoA  (cytosol)

3. FACOAL140(ISO), EC 6.2.1.3
   ATP + CoA + fa1 → PPi + AMP + fa1coa  (cytosol)

4. FACOAL150(anteiso), EC 6.2.1.3
   ATP + CoA + fa4 → PPi + AMP + fa4coa  (cytosol)

5. FACOAL150(ISO), EC 6.2.1.3
   ATP + CoA + fa3 → PPi + AMP + fa3coa  (cytosol)

6. FACOAL160(ISO), EC 6.2.1.3
   ATP + CoA + fa6 → PPi + AMP + fa6coa  (cytosol)

7. FACOAL170(anteiso), EC 6.2.1.3
   ATP + CoA + fa12 → PPi + AMP + fa12coa  (cytosol)

8. FACOAL170(ISO), EC 6.2.1.3
   ATP + CoA + fa11 → PPi + AMP + fa11coa  (cytosol)

9. acyl-coenzyme A ligase, EC 6.2.1.3
   ATP + CoA + Myristic acid → PPi + H+ + AMP + Myristoyl-CoA  (cytosol)

10. fatty-acid-CoA ligase (decanoate transport via vectoral Co-A coupling), EC 6.2.1.3
   ATP [cytosol] + CoA [cytosol] + H+ [extracellular space] + Decanoate [extracellular space] → PPi [cytosol] + 2 H+ [cytosol] + AMP [cytosol] + Decanoyl-CoA [cytosol]

11. fatty-acid-CoA ligase (dodecanoate transport via vectoral Co-A coupling), EC 6.2.1.3
   ATP [cytosol] + CoA [cytosol] + H+ [extracellular space] + ddca [extracellular space] → PPi [cytosol] + 2 H+ [cytosol] + AMP [cytosol] + Lauroyl-CoA [cytosol]

12. fatty-acid-CoA ligase (tetradecanoate transport via vectoral Co-A coupling), EC 6.2.1.3
   ATP [cytosol] + CoA [cytosol] + H+ [extracellular space] + Myristic acid [extracellular space] → PPi [cytosol] + 2 H+ [cytosol] + AMP [cytosol] + Myristoyl-CoA [cytosol]

13. fatty-acid-CoA ligase (tetradecenoate transport via vectoral Co-A coupling), EC 6.2.1.3
   ATP [cytosol] + CoA [cytosol] + H+ [extracellular space] + tetradecenoate [extracellular space] → PPi [cytosol] + H+ [cytosol] + AMP [cytosol] + Tetradecenoyl-CoA [cytosol]

14. fatty-acid-CoA ligase (hexadecanoate transport via vectoral Co-A coupling), EC 6.2.1.3
   ATP [cytosol] + CoA [cytosol] + H+ [extracellular space] + Palmitate [extracellular space] → PPi [cytosol] + 2 H+ [cytosol] + AMP [cytosol] + Palmitoyl-CoA [cytosol]

15. fatty-acid-CoA ligase (hexadecenoate transport via vectoral Co-A coupling), EC 6.2.1.3
   ATP [cytosol] + CoA [cytosol] + H+ [extracellular space] + hexadecenoate [extracellular space] → PPi [cytosol] + H+ [cytosol] + AMP [cytosol] + Hexadecenoyl-CoA [cytosol]

16. fatty-acid-CoA ligase (octadecanoate transport via vectoral Co-A coupling), EC 6.2.1.3
   ATP [cytosol] + CoA [cytosol] + H+ [extracellular space] + ocdca [extracellular space] → PPi [cytosol] + 2 H+ [cytosol] + AMP [cytosol] + strcoa [cytosol]

17. fatty-acid-CoA ligase (octadecenoate transport via vectoral Co-A coupling), EC 6.2.1.3
   ATP [cytosol] + CoA [cytosol] + H+ [extracellular space] + octadecenoate [extracellular space] → PPi [cytosol] + H+ [cytosol] + AMP [cytosol] + Octadecenoyl-CoA [cytosol]

18. fatty-acid-CoA ligase (hexanoate transport via vectoral Co-A coupling), EC 6.2.1.3
   ATP [cytosol] + CoA [cytosol] + H+ [extracellular space] + Hexanoate [extracellular space] → PPi [cytosol] + 2 H+ [cytosol] + AMP [cytosol] + Hexanoyl-CoA [cytosol]

19. fatty-acid-CoA ligase (octanoate transport via vectoral Co-A coupling), EC 6.2.1.3
   ATP [cytosol] + CoA [cytosol] + H+ [extracellular space] + octanoate [extracellular space] → PPi [cytosol] + 2 H+ [cytosol] + AMP [cytosol] + Octanoyl-CoA [cytosol]

20. octanoyl-CoA ligase, EC 6.2.1.3
   ATP + CoA + octanoate → PPi + H+ + AMP + Octanoyl-CoA  (cytosol)

21. fatty-acid--CoA ligase (octadecynoate), EC 6.2.1.3
   ATP + CoA + octadecynoate → PPi + AMP + Octadecynoyl-CoA  (cytosol)

22. acyl-coenzyme A ligase, EC 6.2.1.3
   ATP + CoA + ocdca → PPi + H+ + AMP + strcoa  (cytosol)

23. acyl-coenzyme A ligase, EC 6.2.1.3
   ATP + CoA + ddca → PPi + H+ + AMP + Lauroyl-CoA  (cytosol)

24. fatty-acid--CoA ligase (decanoate), peroxisomal, EC 6.2.1.3
   ATP + CoA + Decanoate → PPi + H+ + AMP + Decanoyl-CoA  (cytosol)

25. fatty-acid--CoA ligase (Iso-C16:1), EC 6.2.1.3
   ATP + CoA + Fatty acid (Iso-C16:1) ⇌ PPi + H+ + AMP + Iso-C16:1 CoA  (cytosol)

26. fatty-acid--CoA ligase (anteiso-C17:1), EC 6.2.1.3
   ATP + CoA + Fatty acid (Anteiso-C17:1) ⇌ PPi + H+ + AMP + Anteiso-C17:1 CoA  (cytosol)

27. fatty-acid--CoA ligase (Iso-C17:1), EC 6.2.1.3
   ATP + CoA + Fatty acid (Iso-C17:1) ⇌ PPi + H+ + AMP + Iso-C17:1 CoA  (cytosol)

28. fatty-acid--CoA ligase (Iso-C14:0), EC 6.2.1.3
   ATP + CoA + fa1 → PPi + AMP + Iso-C14:0 CoA  (cytosol)

29. fatty-acid--CoA ligase (anteiso-C15:0), EC 6.2.1.3
   ATP + CoA + fa4 → PPi + AMP + Anteiso-C15:0 CoA  (cytosol)

30. fatty-acid--CoA ligase (Iso-C15:0), EC 6.2.1.3
   ATP + CoA + fa3 → PPi + AMP + Iso-C15:0 CoA  (cytosol)

31. fatty-acid--CoA ligase (Iso-C16:0), EC 6.2.1.3
   ATP + CoA + fa6 → PPi + AMP + Iso-C16:0 CoA  (cytosol)

32. fatty-acid--CoA ligase (Iso-C17:0), EC 6.2.1.3
   ATP + CoA + fa11 → PPi + AMP + Iso-C17:0 CoA  (cytosol)

33. acyl coa transferase (c18:1(c9)), EC 6.2.1.3
   ATP + CoA + Oleate → PPi + H+ + AMP + cis-octadec-9-enoyl-coa  (cytosol)

Subsystem: oleate beta-oxidation